De Novo Triacylglycerol Biosynthesis TG(14:1(9Z)/22:1(13Z)/14:1(9Z)) (SMP0170543)

Organism: Rattus norvegicus
Category: Metabolite Pathway / Metabolic
Propagated by homology from SMP0020899

Reactions among these elements:
1. Dihydroxyacetone phosphate + NADH => Glycerol 3-phosphate + NAD; catalysed by Glycerol-3-phosphate dehydrogenase [NAD(+)], cytoplasmic
2. Myristoleoyl-CoA + Glycerol 3-phosphate => Coenzyme A + LysoPA(14:1(9Z)/0:0); catalysed by Glycerol-3-phosphate acyltransferase (Gpat2)
3. LysoPA(14:1(9Z)/0:0) + Erucoyl-CoA => Coenzyme A + PA(14:1(9Z)/22:1(13Z)); catalysed by 1-Acyl-sn-glycerol-3-phosphate acyltransferase
4. PA(14:1(9Z)/22:1(13Z)) + Water => DG(14:1(9Z)/22:1(13Z)/0:0) + Phosphate; catalysed by Phosphatidate phosphatase
5. DG(14:1(9Z)/22:1(13Z)/0:0) + Myristoleoyl-CoA => TG(14:1(9Z)/22:1(13Z)/14:1(9Z)) + Coenzyme A; catalysed by Diacylglycerol O-acyltransferase

Proteins:
Glycerol-3-phosphate dehydrogenase [NAD(+)], cytoplasmic (Gpd1, Q5I0F4)

Metabolites:
Coenzyme A; DG(14:1(9Z)/22:1(13Z)/0:0); Dihydroxyacetone phosphate; Erucoyl-CoA; Glycerol 3-phosphate; Hydrogen Ion; LysoPA(14:1(9Z)/0:0); Myristoleoyl-CoA; NAD; NADH; PA(14:1(9Z)/22:1(13Z)); Phosphate; TG(14:1(9Z)/22:1(13Z)/14:1(9Z)); Water

Description:
A triglyceride (TG, triacylglycerol, TAG, or triacylglyceride) is an ester derived from glycerol and three fatty acids. Triglycerides are the main constituents of body fat in humans and other animals, as well as vegetable fat. They are also present in the blood to enable the bidirectional transference of adipose fat and blood glucose from the liver, and are a major component of human skin oils. (Wikipedia) De novo biosynthesis of triglycerides is also known as the phosphatidic acid pathway, and it is mainly associated with the liver and adipose tissue. All membrane-localized enzymes are coloured dark green in the image. First, dihydroxyacetone phosphate (or glycerone phosphate) from glycolysis is used by the cytosolic enzyme glycerol-3-phosphate dehydrogenase [NAD(+)] to synthesize sn-glycerol 3-phosphate. Second, the mitochondrial outer membrane enzyme glycerol-3-phosphate acyltransferase esterifies an acyl-group to the sn-1 position of sn-glycerol 3-phosphate to form 1-acyl-sn-glycerol 3-phosphate (lysophosphatidic acid or LPA). The next three steps are localized to the endoplasmic reticulum membrane. The enzyme 1-acyl-sn-glycerol-3-phosphate acyltransferase converts LPA into phosphatidic acid (1,2-diacyl-sn-glycerol 3-phosphate) by esterifying an acyl-group to the sn-2 position of the glycerol backbone. Next, magnesium-dependent phosphatidate phosphatase catalyzes the conversion of phosphatidic acid into diacylglycerol. Last, the enzyme diacylglycerol O-acyltransferase synthesizes triacylglycerol from diacylglycerol and a fatty acyl-CoA.

References:
PMID 15057822, PMID 22673903